iML1515_standlized (Lactobacillus_reuteri_MM41A_GEM): Histidine metabolism
Organism: Escherichia coli str. K-12 substr. MG1655
10 reactions and 9 genes.
The model file names no subsystems; reactions are grouped by the subsystem or pathway that their identifiers have in BiGG, VMH, KEGG or MetaCyc, so a group may be only a fragment of its pathway.

1. Phosphoribosylpyrophosphate synthetase, EC 2.7.6.1
   ATP + Alpha-D-Ribose 5-phosphate ⇌ AMP + H+ + 5-Phospho-alpha-D-ribose 1-diphosphate  (cytosol)
   Genes: prs

2. ATP phosphoribosyltransferase, EC 2.4.2.17
   ATP + 5-Phospho-alpha-D-ribose 1-diphosphate → Diphosphate + 1-(5-Phosphoribosyl)-ATP  (cytosol)
   Genes: hisG

3. Phosphoribosyl-ATP pyrophosphatase, EC 3.6.1.31
   H2O + 1-(5-Phosphoribosyl)-ATP → H+ + Diphosphate + 1-(5-Phosphoribosyl)-AMP  (cytosol)
   Genes: hisI

4. Phosphoribosyl-AMP cyclohydrolase, EC 3.5.4.19
   H2O + 1-(5-Phosphoribosyl)-AMP → 1-(5-Phosphoribosyl)-5-[(5-phosphoribosylamino)methylideneamino]imidazole-4-carboxamide  (cytosol)
   Genes: hisI

5. 1-(5-phosphoribosyl)-5-[(5-phosphoribosylamino)methylideneamino)imidazole-4-carboxamide isomerase, EC 5.3.1.16
   1-(5-Phosphoribosyl)-5-[(5-phosphoribosylamino)methylideneamino]imidazole-4-carboxamide ⇌ 5-[(5-phospho-1-deoxyribulos-1-ylamino)methylideneamino]-1-(5-phosphoribosyl)imidazole-4-carboxamide  (cytosol)
   Genes: hisA

6. Imidazole-glycerol-3-phosphate synthase, EC 2.4.2.-, 4.1.3.-
   L-Glutamine + 5-[(5-phospho-1-deoxyribulos-1-ylamino)methylideneamino]-1-(5-phosphoribosyl)imidazole-4-carboxamide → 5-Amino-1-(5-Phospho-D-ribosyl)imidazole-4-carboxamide + D-erythro-1-(Imidazol-4-yl)glycerol 3-phosphate + L-Glutamate + H+  (cytosol)
   Genes: hisH and hisF

7. Imidazoleglycerol-phosphate dehydratase, EC 4.2.1.19
   D-erythro-1-(Imidazol-4-yl)glycerol 3-phosphate → H2O + 3-(Imidazol-4-yl)-2-oxopropyl phosphate  (cytosol)
   Genes: hisB

8. Histidinol-phosphate transaminase, EC 2.6.1.9
   L-Glutamate + 3-(Imidazol-4-yl)-2-oxopropyl phosphate → 2-Oxoglutarate + L-Histidinol phosphate  (cytosol)
   Genes: hisC

9. Histidinol-phosphatase, EC 3.1.3.15
   H2O + L-Histidinol phosphate → L-Histidinol + Phosphate  (cytosol)
   Genes: hisB

10. Histidinol dehydrogenase, EC 1.1.1.23
   H2O + L-Histidinol + 2 NAD+ → 3 H+ + L-Histidine + 2 NADH  (cytosol)
   Genes: hisD

Genes: hisG, hisD, hisB, prs, hisI, hisA, hisC, hisH, hisF